Model Exported from COBRA Toolbox (emilpaulitz/PCM): Diterpenoid biosynthesis
Organism: an organism or community that the file does not name
6 reactions and 2 genes.

reaction | equation | compartment | EC | gene rule | PMID
R02068: ent-copalyl-diphosphate lyase | 3 H+, proton + Geranylgeranyl_diphosphate + 28.708 prot_Q38802 → ent-Copalyl diphosphate | chloroplast | 5.5.1.13 | At4g02780 | -
R05092: ent-copalyl-diphosphate diphosphate-lyase | ent-Copalyl diphosphate + 1140.23 prot_Q9SAK2 → Diphosphate, Pyrophosphate + 3 H+, proton + ent-Kaurene | chloroplast | 4.2.3.19 | At1g79460 | -
R06312: 9alpha-copalyl-diphosphate lyase (decyclizing) | 3 H+, proton + Geranylgeranyl_diphosphate + 0.447474 prot_standard → 9alpha-Copalyl diphosphate | chloroplast | 5.5.1.14 | - | -
R09117: 9alpha-copalyl-diphosphate diphosphate-lyase (9beta-pimara-7,15-diene-forming) | 9alpha-Copalyl diphosphate + 0.447474 prot_standard → Diphosphate, Pyrophosphate + 3 H+, proton + 9beta-Pimara-7,15-diene | chloroplast | 4.2.3.35 | - | -
R09120: ent-copalyl-diphosphate diphosphate-lyase [ent-sandaracopimara-8(14),15-diene-forming] | ent-Copalyl diphosphate + 0.447474 prot_standard → Diphosphate, Pyrophosphate + 3 H+, proton + (+)-Sandaracopimaradiene | chloroplast | 4.2.3.29 | - | -
R09903: ent-copalyl-diphosphate diphosphate-lyase (cyclizing, ent-isokaurene-forming) | ent-Copalyl diphosphate + 0.447474 prot_standard → Diphosphate, Pyrophosphate + 3 H+, proton + ent-Isokaurene | chloroplast | 4.2.3.103 | - | -